One subsystem of AGORA2 Bacteroides caccae ATCC 43185, a genome-scale metabolic model of Bacteroides caccae ATCC 43185, version 2.01: 109 reactions and 14 genes.

1. 1-tetradecanoyl-sn-glycerol 3-phosphate O-acyltransferase (n-C12:0), EC 2.3.1.51
   1-acyl-sn-glycerol 3-phosphate(2-) + Dodecanoyl-ACP (n-C12:0ACP) => acyl carrier protein + 1,2-didodecanoyl-sn-glycerol 3-phosphate  (cytosol)
   Genes: 411901.7.peg.2108
   MetaNetX MNXR68311

2. 2-methylbutanoyl-CoA[acyl-carrier-protein] transferase, EC 2.3.1.180
   2-methylbutanoyl-CoA(4-) + acyl carrier protein <=> 2-methylbutanoyl-ACP,2-methylbutyryl-ACP + Coenzyme A  (cytosol)
   Genes: 411901.7.peg.611
   MetaNetX MNXR53357

3. 14-methyl-hexa-decanoyl-ACP[acyl-carrier-protein] transferase, EC 2.3.1.180
   14-methyl-hexa-decanoyl-ACP + Coenzyme A <=> acyl carrier protein + fa12coa,Anteiso-C17:0 CoA Anteisoheptadecanoyl-CoA  (cytosol)
   Genes: 411901.7.peg.611
   MetaNetX MNXR53361

4. 12-methyl-tetra-decanoyl-ACP[acyl-carrier-protein] transferase, EC 2.3.1.180
   12-methyl-tetra-decanoyl-ACP + Coenzyme A <=> acyl carrier protein + fa4coa,Anteiso-C15:0 CoA Anteisopentadecanoyl-CoA  (cytosol)
   Genes: 411901.7.peg.611
   MetaNetX MNXR53360

5. 2-methylpropionyl-CoA[acyl-carrier-protein] transferase, EC 2.3.1.180
   acyl carrier protein + isobutyryl-CoA(4-) <=> 2-methylpropionyl-ACP,isobutyryl-ACP + Coenzyme A  (cytosol)
   Genes: 411901.7.peg.611
   MetaNetX MNXR53359

6. 14-methyl-pentadecanoyl-ACP[acyl-carrier-protein] transferase, EC 2.3.1.180
   14-methyl-pentadecanoyl-ACP + Coenzyme A <=> acyl carrier protein + fa6coa,Iso-C16:0 CoA Isohexadecanoyl-CoA  (cytosol)
   Genes: 411901.7.peg.611
   MetaNetX MNXR53365

7. 15-methyl-hexa-decanoyl-ACP[acyl-carrier-protein] transferase, EC 2.3.1.180
   15-methyl-hexa-decanoyl-ACP + Coenzyme A <=> acyl carrier protein + fa11coa, Iso-C17:0 CoA Isoheptadecanoyl-CoA  (cytosol)
   Genes: 411901.7.peg.611
   MetaNetX MNXR53363

8. 13-methyl-tetra-decanoyl-ACP[acyl-carrier-protein] transferase, EC 2.3.1.180
   13-methyl-tetra-decanoyl-ACP + Coenzyme A <=> acyl carrier protein + fa3coa,Iso-C15:0 CoA Isopentadecanoyl-CoA  (cytosol)
   Genes: 411901.7.peg.611
   MetaNetX MNXR53362

9. 12-methyl-tridecanoyl-ACP[acyl-carrier-protein] transferase, EC 2.3.1.180
   12-methyl-tridecanoyl-ACP + Coenzyme A <=> acyl carrier protein + fa1coa,Iso-C14:0 CoA Isotetradecanoyl-CoA  (cytosol)
   Genes: 411901.7.peg.611
   MetaNetX MNXR53364

10. 3-methylbutanoyl-CoA[acyl-carrier-protein] transferase, EC 2.3.1.180
   acyl carrier protein + Isovaleryl-CoA <=> 3-methylbutanoyl-ACP,isovaleryl-ACP + Coenzyme A  (cytosol)
   Genes: 411901.7.peg.611
   MetaNetX MNXR53358

11. hexadecanoyl-ACP[acyl-carrier-protein] transferase, EC 2.3.1.180
   Coenzyme A + Palmitoyl-ACP (n-C16:0ACP) <=> acyl carrier protein + Palmitoyl-CoA (n-C16:0CoA)  (cytosol)
   Genes: 411901.7.peg.611
   MetaNetX MNXR78083

12. stearyl-ACP[acyl-carrier-protein] transferase, EC 2.3.1.180
   Coenzyme A + Octadecanoyl-ACP (n-C18:0ACP) <=> acyl carrier protein + Stearoyl-CoA (n-C18:0CoA)  (cytosol)
   Genes: 411901.7.peg.611
   MetaNetX MNXR53368

13. tetradecanoyl-ACP[acyl-carrier-protein] transferase, EC 2.3.1.180
   Coenzyme A + Myristoyl-ACP (n-C14:0ACP) <=> acyl carrier protein + Tetradecanoyl-CoA (n-C14:0CoA)  (cytosol)
   Genes: 411901.7.peg.611
   MetaNetX MNXR53366

14. myristoyl-1-acylglycerol-3-phosphate O-acyltransferase, EC 2.3.1.51
   1-tetradecanoyl-sn-glycerol 3-phosphate + Tetradecanoyl-CoA (n-C14:0CoA) => Coenzyme A + 1,2-ditetradecanoyl-sn-glycerol 3-phosphate  (cytosol)
   Genes: 411901.7.peg.2108
   MetaNetX MNXR94333

15. CDP-diacylglycerol synthetase (n-C14:0), EC 2.7.7.41
   CTP + proton + 1,2-ditetradecanoyl-sn-glycerol 3-phosphate => CDP-1,2-ditetradecanoylglycerol + Diphosphate  (cytosol)
   Genes: 411901.7.peg.1586
   MetaNetX MNXR82152

16. Phosphatidylglycerol synthase (n-C14:0), EC 2.7.8.5
   CDP-1,2-ditetradecanoylglycerol + Glycerol 3-phosphate => CMP + proton + Phosphatidylglycerophosphate (ditetradecanoyl, n-C14:0)  (cytosol)
   Genes: 411901.7.peg.2761
   MetaNetX MNXR69693

17. phosphatidylglycerol phosphate phosphatase (n-C14:0), EC 3.1.3.27
   Water + Phosphatidylglycerophosphate (ditetradecanoyl, n-C14:0) => Phosphatidylglycerol (ditetradecanoyl, n-C14:0) + hydrogenphosphate  (cytosol)
   Genes: 411901.7.peg.2759
   MetaNetX MNXR94243

18. myristoyl-cardiolipin synthase, EC 2.7.8.-
   2 Phosphatidylglycerol (ditetradecanoyl, n-C14:0) <=> cardiolipin (tetratetradecanoyl, n-C14:0) + Glycerol  (cytosol)
   Genes: 411901.7.peg.1562 or 411901.7.peg.2986
   MetaNetX MNXR94338

19. palmitoyl-cardiolipin synthase, EC 2.7.8.-
   2 Phosphatidylglycerol (dihexadecanoyl, n-C16:0) <=> cardiolipin (tetrahexadecanoyl, n-C16:0) + Glycerol  (cytosol)
   Genes: 411901.7.peg.1562 or 411901.7.peg.2986
   MetaNetX MNXR80553

20. stearoyl-cardiolipin synthase, EC 2.7.8.-
   2 Phosphatidylglycerol (dioctadecanoyl, n-C18:0) <=> cardiolipin (tetraoctadecanoyl, n-C18:0) + Glycerol  (cytosol)
   Genes: 411901.7.peg.1562 or 411901.7.peg.2986
   MetaNetX MNXR80555

21. anteisopentadecanoyl-cardiolipin synthase, EC 2.7.8.-
   2 Phosphatidylglycerol (12-methyl-tetradecanoyl, anteiso-C15) <=> cardiolipin (12-methyl-tetradecanoyl, anteiso-C15) + Glycerol  (cytosol)
   Genes: 411901.7.peg.1562 or 411901.7.peg.2986
   MetaNetX MNXR80560

22. anteisoheptadecanoyl-cardiolipin synthase, EC 2.7.8.-
   2 Phosphatidylglycerol (14-methyl-hexadecanoyl, anteiso-C17) <=> cardiolipin (14-methyl-hexadecanoyl, anteiso-C17) + Glycerol  (cytosol)
   Genes: 411901.7.peg.1562 or 411901.7.peg.2986
   MetaNetX MNXR80557

23. isotetradecanoyl-cardiolipin synthase, EC 2.7.8.-
   2 Phosphatidylglycerol (12-methyltridecanoyl, iso-C14) <=> cardiolipin (12-methyl-tridecanoyl, iso-C14) + Glycerol  (cytosol)
   Genes: 411901.7.peg.1562 or 411901.7.peg.2986
   MetaNetX MNXR80558

24. isopentadecanoyl-cardiolipin synthase, EC 2.7.8.-
   2 Phosphatidylglycerol (13-methyltetradecanoyl, iso-C15) <=> cardiolipin (13-methyl-tetradecanoyl, iso-C15) + Glycerol  (cytosol)
   Genes: 411901.7.peg.1562 or 411901.7.peg.2986
   MetaNetX MNXR80559

25. isohexadecanoyl-cardiolipin synthase, EC 2.7.8.-
   2 Phosphatidylglycerol (14-methylpentadecanoyl, iso-C16) <=> cardiolipin (14-methyl-pentadecanoyl, iso-C16) + Glycerol  (cytosol)
   Genes: 411901.7.peg.1562 or 411901.7.peg.2986
   MetaNetX MNXR80561

26. isoheptadecanoyl-cardiolipin synthase, EC 2.7.8.-
   2 Phosphatidylglycerol (15-methyl-hexadecanoyl, iso-C17) <=> cardiolipin (15-methyl-hexadecanoyl, iso-C17) + Glycerol  (cytosol)
   Genes: 411901.7.peg.1562 or 411901.7.peg.2986
   MetaNetX MNXR80556

27. Phosphatidylserine syntase (n-C14:0), EC 2.7.8.8
   CDP-1,2-ditetradecanoylglycerol + L-serine => CMP + proton + phosphatidylserine (ditetradecanoyl, n-C14:0)  (cytosol)
   Genes: 411901.7.peg.2803
   MetaNetX MNXR69813

28. Phosphatidylserine decarboxylase (n-C14:0), EC 4.1.1.65
   proton + phosphatidylserine (ditetradecanoyl, n-C14:0) => Carbon dioxide + phosphatidylethanolamine (ditetradecanoyl, n-C14:0)  (cytosol)
   Genes: 411901.7.peg.2804
   MetaNetX MNXR69802

29. stearoyl-1-acylglycerol-3-phosphate O-acyltransferase, EC 2.3.1.51
   1-octadecanoyl-sn-glycerol 3-phosphate + Stearoyl-CoA (n-C18:0CoA) => Coenzyme A + 1,2-dioctadecanoyl-sn-glycerol 3-phosphate  (cytosol)
   Genes: 411901.7.peg.2108
   MetaNetX MNXR94334

30. CDP-diacylglycerol synthetase (n-C18:0), EC 2.7.7.41
   CTP + proton + 1,2-dioctadecanoyl-sn-glycerol 3-phosphate => CDP-1,2-dioctadecanoylglycerol + Diphosphate  (cytosol)
   Genes: 411901.7.peg.1586
   MetaNetX MNXR82154

31. Phosphatidylglycerol synthase (n-C18:0), EC 2.7.8.5
   CDP-1,2-dioctadecanoylglycerol + Glycerol 3-phosphate => CMP + proton + Phosphatidylglycerophosphate (dioctadecanoyl, n-C18:0)  (cytosol)
   Genes: 411901.7.peg.2761
   MetaNetX MNXR69698

32. phosphatidylglycerol phosphate phosphatase (n-C18:0), EC 3.1.3.27
   Water + Phosphatidylglycerophosphate (dioctadecanoyl, n-C18:0) => Phosphatidylglycerol (dioctadecanoyl, n-C18:0) + hydrogenphosphate  (cytosol)
   Genes: 411901.7.peg.2759
   MetaNetX MNXR69686

33. Phosphatidylserine syntase (n-C18:0), EC 2.7.8.8
   CDP-1,2-dioctadecanoylglycerol + L-serine => CMP + proton + phosphatidylserine (dioctadecanoyl, n-C18:0)  (cytosol)
   Genes: 411901.7.peg.2803
   MetaNetX MNXR69817

34. Phosphatidylserine decarboxylase (n-C18:0), EC 4.1.1.65
   proton + phosphatidylserine (dioctadecanoyl, n-C18:0) => Carbon dioxide + phosphatidylethanolamine (dioctadecanoyl, n-C18:0)  (cytosol)
   Genes: 411901.7.peg.2804
   MetaNetX MNXR69806

35. palmitoyl-1-acylglycerol-3-phosphate O-acyltransferase, EC 2.3.1.51
   1-hexadecanoyl-sn-glycerol 3-phosphate + Palmitoyl-CoA (n-C16:0CoA) => Coenzyme A + 1,2-dihexadecanoyl-sn-glycerol 3-phosphate  (cytosol)
   Genes: 411901.7.peg.2108
   MetaNetX MNXR94332

36. CDP-diacylglycerol synthetase (n-C16:0), EC 2.7.7.41
   CTP + proton + 1,2-dihexadecanoyl-sn-glycerol 3-phosphate => CDP-1,2-dihexadecanoylglycerol + Diphosphate  (cytosol)
   Genes: 411901.7.peg.1586
   MetaNetX MNXR82153

37. Phosphatidylglycerol synthase (n-C16:0), EC 2.7.8.5
   CDP-1,2-dihexadecanoylglycerol + Glycerol 3-phosphate => CMP + proton + Phosphatidylglycerophosphate (dihexadecanoyl, n-C16:0)  (cytosol)
   Genes: 411901.7.peg.2761
   MetaNetX MNXR69695

38. phosphatidylglycerol phosphate phosphatase (n-C16:0), EC 3.1.3.27
   Water + Phosphatidylglycerophosphate (dihexadecanoyl, n-C16:0) => Phosphatidylglycerol (dihexadecanoyl, n-C16:0) + hydrogenphosphate  (cytosol)
   Genes: 411901.7.peg.2759
   MetaNetX MNXR69683

39. Phosphatidylserine syntase (n-C16:0), EC 2.7.8.8
   CDP-1,2-dihexadecanoylglycerol + L-serine => CMP + proton + phosphatidylserine (dihexadecanoyl, n-C16:0)  (cytosol)
   Genes: 411901.7.peg.2803
   MetaNetX MNXR69815

40. Phosphatidylserine decarboxylase (n-C16:0), EC 4.1.1.65
   proton + phosphatidylserine (dihexadecanoyl, n-C16:0) => Carbon dioxide + phosphatidylethanolamine (dihexadecanoyl, n-C16:0)  (cytosol)
   Genes: 411901.7.peg.2804
   MetaNetX MNXR69804

41. isotetradecanoyl-1-acylglycerol-3-phosphate O-acyltransferase, EC 2.3.1.51
   1-isotetradecanoyl-sn-glycerol 3-phosphate (12-methyl-tridecanoyl, iso-C14) + fa1coa,Iso-C14:0 CoA Isotetradecanoyl-CoA => Coenzyme A + proton + 1,2-diisotetradecanoyl-sn-glycerol 3-phosphate (12-methyl-tridecanoyl, iso-C14)  (cytosol)
   Genes: 411901.7.peg.2108
   MetaNetX MNXR28673

42. isotetradecanoyl-phosphatidate cytidylyltransferase, EC 2.7.7.41
   CTP + proton + 1,2-diisotetradecanoyl-sn-glycerol 3-phosphate (12-methyl-tridecanoyl, iso-C14) => CDP-1,2-diisotetradecanoylglycerol (12-methyl-tridecanoyl, iso-C14) + Diphosphate  (cytosol)
   Genes: 411901.7.peg.1586
   MetaNetX MNXR80503

43. isotetradecanoyl-CDPdiacylglycerolsn-glycerol-3-phosphate 3-phosphatidyltransferase, EC 2.7.8.5
   CDP-1,2-diisotetradecanoylglycerol (12-methyl-tridecanoyl, iso-C14) + Glycerol 3-phosphate => CMP + proton + Phosphatidylglycerophosphate (12-methyltridecanoyl, iso-C14)  (cytosol)
   Genes: 411901.7.peg.2761
   MetaNetX MNXR28718

44. isotetradecanoyl-Phosphatidylglycerophosphate phosphohydrolase, EC 3.1.3.27
   Water + Phosphatidylglycerophosphate (12-methyltridecanoyl, iso-C14) => Phosphatidylglycerol (12-methyltridecanoyl, iso-C14) + hydrogenphosphate  (cytosol)
   Genes: 411901.7.peg.2759
   MetaNetX MNXR28724

45. isotetradecanoyl-CDPdiacylglycerol-serine O-phosphatidyltransferase, EC 2.7.8.8
   CDP-1,2-diisotetradecanoylglycerol (12-methyl-tridecanoyl, iso-C14) + L-serine => CMP + proton + Phosphatidylserine (12-methyl-tridecanoyl, iso-C14)  (cytosol)
   Genes: 411901.7.peg.2803
   MetaNetX MNXR28685

46. isotetradecanoyl-phosphatidylserine decarboxylase, EC 4.1.1.65
   proton + Phosphatidylserine (12-methyl-tridecanoyl, iso-C14) => Carbon dioxide + Phosphatidylethanolamine (12-methyl-tridecanoyl, iso-C14)  (cytosol)
   Genes: 411901.7.peg.2804
   MetaNetX MNXR28691

47. isopentadecanoyl-1-acylglycerol-3-phosphate O-acyltransferase, EC 2.3.1.51
   1-isopentadecanoyl-sn-glycerol 3-phosphate (13-methyl-tetradecanoyl, iso-C15) + fa3coa,Iso-C15:0 CoA Isopentadecanoyl-CoA => Coenzyme A + proton + 1,2-diisopentadecanoyl-sn-glycerol 3-phosphate (13-methyl-tetradecanoyl, iso-C15)  (cytosol)
   Genes: 411901.7.peg.2108
   MetaNetX MNXR28674

48. isopentadecanoyl-phosphatidate cytidylyltransferase, EC 2.7.7.41
   CTP + proton + 1,2-diisopentadecanoyl-sn-glycerol 3-phosphate (13-methyl-tetradecanoyl, iso-C15) => CDP-1,2-diisopentadecanoylglycerol (13-methyl-tetradecanoyl, iso-C15) + Diphosphate  (cytosol)
   Genes: 411901.7.peg.1586
   MetaNetX MNXR80504

49. isopentadecanoyl-CDPdiacylglycerolsn-glycerol-3-phosphate 3-phosphatidyltransferase, EC 2.7.8.5
   CDP-1,2-diisopentadecanoylglycerol (13-methyl-tetradecanoyl, iso-C15) + Glycerol 3-phosphate => CMP + proton + Phosphatidylglycerophosphate (13-methyltetradecanoyl, iso-C15)  (cytosol)
   Genes: 411901.7.peg.2761
   MetaNetX MNXR28719

50. isopentadecanoyl-Phosphatidylglycerophosphate phosphohydrolase, EC 3.1.3.27
   Water + Phosphatidylglycerophosphate (13-methyltetradecanoyl, iso-C15) => Phosphatidylglycerol (13-methyltetradecanoyl, iso-C15) + hydrogenphosphate  (cytosol)
   Genes: 411901.7.peg.2759
   MetaNetX MNXR28725

51. isopentadecanoyl-CDPdiacylglycerol-serine O-phosphatidyltransferase, EC 2.7.8.8
   CDP-1,2-diisopentadecanoylglycerol (13-methyl-tetradecanoyl, iso-C15) + L-serine => CMP + proton + Phosphatidylserine (13-methyl-tetradecanoyl, iso-C15)  (cytosol)
   Genes: 411901.7.peg.2803
   MetaNetX MNXR28686

52. isopentadecanoyl-phosphatidylserine decarboxylase, EC 4.1.1.65
   proton + Phosphatidylserine (13-methyl-tetradecanoyl, iso-C15) => Carbon dioxide + Phosphatidylethanolamine (13-methyl-tetradecanoyl, iso-C15)  (cytosol)
   Genes: 411901.7.peg.2804
   MetaNetX MNXR28692

53. isoheptadecanoyl-1-acylglycerol-3-phosphate O-acyltransferase, EC 2.3.1.51
   1-isoheptadecanoyl-sn-glycerol 3-phosphate (15-methyl-hexadecanoyl, iso-C17) + fa11coa, Iso-C17:0 CoA Isoheptadecanoyl-CoA => Coenzyme A + 1,2-diisoheptadecanoyl-sn-glycerol 3-phosphate (15-methyl-hexadecanoyl, iso-C17)  (cytosol)
   Genes: 411901.7.peg.2108
   MetaNetX MNXR28672

54. isoheptadecanoyl-phosphatidate cytidylyltransferase, EC 2.7.7.41
   CTP + proton + 1,2-diisoheptadecanoyl-sn-glycerol 3-phosphate (15-methyl-hexadecanoyl, iso-C17) => CDP-1,2-diisoheptadecanoylglycerol (15-methyl-hexadecanoyl, iso-C17) + Diphosphate  (cytosol)
   Genes: 411901.7.peg.1586
   MetaNetX MNXR80501

55. isoheptadecanoyl-CDPdiacylglycerolsn-glycerol-3-phosphate 3-phosphatidyltransferase, EC 2.7.8.5
   CDP-1,2-diisoheptadecanoylglycerol (15-methyl-hexadecanoyl, iso-C17) + Glycerol 3-phosphate => CMP + proton + Phosphatidylglycerophosphate (15-methyl-hexadecanoyl, iso-C17)  (cytosol)
   Genes: 411901.7.peg.2761
   MetaNetX MNXR28716

56. isoheptadecanoyl-Phosphatidylglycerophosphate phosphohydrolase, EC 3.1.3.27
   Water + Phosphatidylglycerophosphate (15-methyl-hexadecanoyl, iso-C17) => Phosphatidylglycerol (15-methyl-hexadecanoyl, iso-C17) + hydrogenphosphate  (cytosol)
   Genes: 411901.7.peg.2759
   MetaNetX MNXR28722

57. isoheptadecanoyl-CDPdiacylglycerol-serine O-phosphatidyltransferase, EC 2.7.8.8
   CDP-1,2-diisoheptadecanoylglycerol (15-methyl-hexadecanoyl, iso-C17) + L-serine => CMP + proton + Phosphatidylserine (15-methyl-hexadecanoyl, iso-C17)  (cytosol)
   Genes: 411901.7.peg.2803
   MetaNetX MNXR28683

58. isoheptadecanoyl-phosphatidylserine decarboxylase, EC 4.1.1.65
   proton + Phosphatidylserine (15-methyl-hexadecanoyl, iso-C17) => Carbon dioxide + Phosphatidylethanolamine (15-methyl-hexadecanoyl, iso-C17)  (cytosol)
   Genes: 411901.7.peg.2804
   MetaNetX MNXR28689

59. isohexadecanoyl-1-acylglycerol-3-phosphate O-acyltransferase, EC 2.3.1.51
   1-isohexadecanoyl-sn-glycerol 3-phosphate (14-methyl-pentadecanoyl, iso-C16) + fa6coa,Iso-C16:0 CoA Isohexadecanoyl-CoA => Coenzyme A + proton + 1,2-diisohexadecanoyl-sn-glycerol 3-phosphate (14-methyl-pentadecanoyl, iso-C16)  (cytosol)
   Genes: 411901.7.peg.2108
   MetaNetX MNXR28676

60. isohexadecanoyl-phosphatidate cytidylyltransferase, EC 2.7.7.41
   CTP + proton + 1,2-diisohexadecanoyl-sn-glycerol 3-phosphate (14-methyl-pentadecanoyl, iso-C16) => CDP-1,2-diisohexadecanoylglycerol (14-methyl-pentadecanoyl, iso-C16) + Diphosphate  (cytosol)
   Genes: 411901.7.peg.1586
   MetaNetX MNXR80506

61. isohexadecanoyl-CDPdiacylglycerolsn-glycerol-3-phosphate 3-phosphatidyltransferase, EC 2.7.8.5
   CDP-1,2-diisohexadecanoylglycerol (14-methyl-pentadecanoyl, iso-C16) + Glycerol 3-phosphate => CMP + proton + Phosphatidylglycerophosphate (14-methylpentadecanoyl, iso-C16)  (cytosol)
   Genes: 411901.7.peg.2761
   MetaNetX MNXR28721

62. isohexadecanoyl-Phosphatidylglycerophosphate phosphohydrolase, EC 3.1.3.27
   Water + Phosphatidylglycerophosphate (14-methylpentadecanoyl, iso-C16) => Phosphatidylglycerol (14-methylpentadecanoyl, iso-C16) + hydrogenphosphate  (cytosol)
   Genes: 411901.7.peg.2759
   MetaNetX MNXR28727

63. isohexadecanoyl-CDPdiacylglycerol-serine O-phosphatidyltransferase, EC 2.7.8.8
   CDP-1,2-diisohexadecanoylglycerol (14-methyl-pentadecanoyl, iso-C16) + L-serine => CMP + proton + Phosphatidylserine (14-methyl-pentadecanoyl, iso-C16)  (cytosol)
   Genes: 411901.7.peg.2803
   MetaNetX MNXR28688

64. isohexadecanoyl-phosphatidylserine decarboxylase, EC 4.1.1.65
   proton + Phosphatidylserine (14-methyl-pentadecanoyl, iso-C16) => Carbon dioxide + Phosphatidylethanolamine (14-methyl-pentadecanoyl, iso-C16)  (cytosol)
   Genes: 411901.7.peg.2804
   MetaNetX MNXR28694

65. anteisopentadecanoyl-1-acylglycerol-3-phosphate O-acyltransferase, EC 2.3.1.51
   1-anteisopentadecanoyl-sn-glycerol 3-phosphate (12-methyl-tetradecanoyl, anteiso-C15) + fa4coa,Anteiso-C15:0 CoA Anteisopentadecanoyl-CoA => Coenzyme A + proton + 1,2-dianteisopentadecanoyl-sn-glycerol 3-phosphate (12-methyl-tetradecanoyl, anteiso-C15)  (cytosol)
   Genes: 411901.7.peg.2108
   MetaNetX MNXR28675

66. anteisopentadecanoyl-phosphatidate cytidylyltransferase, EC 2.7.7.41
   CTP + proton + 1,2-dianteisopentadecanoyl-sn-glycerol 3-phosphate (12-methyl-tetradecanoyl, anteiso-C15) => CDP-1,2-dianteisopentadecanoylglycerol (12-methyl-tetradecanoyl, anteiso-C15) + Diphosphate  (cytosol)
   Genes: 411901.7.peg.1586
   MetaNetX MNXR80505

67. anteisopentadecanoyl-CDPdiacylglycerolsn-glycerol-3-phosphate 3-phosphatidyltransferase, EC 2.7.8.5
   CDP-1,2-dianteisopentadecanoylglycerol (12-methyl-tetradecanoyl, anteiso-C15) + Glycerol 3-phosphate => CMP + proton + Phosphatidylglycerophosphate (12-methyl-tetradecanoyl, anteiso-C15)  (cytosol)
   Genes: 411901.7.peg.2761
   MetaNetX MNXR28720

68. anteisopentadecanoyl-Phosphatidylglycerophosphate phosphohydrolase, EC 3.1.3.27
   Water + Phosphatidylglycerophosphate (12-methyl-tetradecanoyl, anteiso-C15) => Phosphatidylglycerol (12-methyl-tetradecanoyl, anteiso-C15) + hydrogenphosphate  (cytosol)
   Genes: 411901.7.peg.2759
   MetaNetX MNXR28726

69. anteisopentadecanoyl-CDPdiacylglycerol-serine O-phosphatidyltransferase, EC 2.7.8.8
   CDP-1,2-dianteisopentadecanoylglycerol (12-methyl-tetradecanoyl, anteiso-C15) + L-serine => CMP + proton + Phosphatidylserine (12-methyl-tetradecanoyl, anteiso-C15)  (cytosol)
   Genes: 411901.7.peg.2803
   MetaNetX MNXR28687

70. anteisopentadecanoyl-phosphatidylserine decarboxylase, EC 4.1.1.65
   proton + Phosphatidylserine (12-methyl-tetradecanoyl, anteiso-C15) => Carbon dioxide + Phosphatidylethanolamine (12-methyl-tetradecanoyl, anteiso-C15)  (cytosol)
   Genes: 411901.7.peg.2804
   MetaNetX MNXR28693

71. anteisoheptadecanoyl-1-acylglycerol-3-phosphate O-acyltransferase, EC 2.3.1.51
   1-anteisoheptadecanoyl-sn-glycerol 3-phosphate (14-methyl-hexadecanoyl, anteiso-C17) + fa12coa,Anteiso-C17:0 CoA Anteisoheptadecanoyl-CoA => Coenzyme A + 1,2-dianteisoheptadecanoyl-sn-glycerol 3-phosphate (14-methyl-hexadecanoyl, anteiso-C17)  (cytosol)
   Genes: 411901.7.peg.2108
   MetaNetX MNXR28671

72. anteisoheptadecanoyl-phosphatidate cytidylyltransferase, EC 2.7.7.41
   CTP + proton + 1,2-dianteisoheptadecanoyl-sn-glycerol 3-phosphate (14-methyl-hexadecanoyl, anteiso-C17) => CDP-1,2-dianteisoheptadecanoylglycerol (14-methyl-hexadecanoyl, anteiso-C17) + Diphosphate  (cytosol)
   Genes: 411901.7.peg.1586
   MetaNetX MNXR80502

73. anteisoheptadecanoyl-CDPdiacylglycerolsn-glycerol-3-phosphate 3-phosphatidyltransferase, EC 2.7.8.5
   CDP-1,2-dianteisoheptadecanoylglycerol (14-methyl-hexadecanoyl, anteiso-C17) + Glycerol 3-phosphate => CMP + proton + Phosphatidylglycerophosphate (14-methyl-hexadecanoyl, anteiso-C17)  (cytosol)
   Genes: 411901.7.peg.2761
   MetaNetX MNXR28717

74. anteisoheptadecanoyl-Phosphatidylglycerophosphate phosphohydrolase, EC 3.1.3.27
   Water + Phosphatidylglycerophosphate (14-methyl-hexadecanoyl, anteiso-C17) => Phosphatidylglycerol (14-methyl-hexadecanoyl, anteiso-C17) + hydrogenphosphate  (cytosol)
   Genes: 411901.7.peg.2759
   MetaNetX MNXR28723

75. anteisoheptadecanoyl-CDPdiacylglycerol-serine O-phosphatidyltransferase, EC 2.7.8.8
   CDP-1,2-dianteisoheptadecanoylglycerol (14-methyl-hexadecanoyl, anteiso-C17) + L-serine => CMP + proton + Phosphatidylserine (14-methyl-hexadecanoyl, anteiso-C17)  (cytosol)
   Genes: 411901.7.peg.2803
   MetaNetX MNXR28684

76. anteisoheptadecanoyl-phosphatidylserine decarboxylase, EC 4.1.1.65
   proton + Phosphatidylserine (14-methyl-hexadecanoyl, anteiso-C17) => Carbon dioxide + Phosphatidylethanolamine (14-methyl-hexadecanoyl, anteiso-C17)  (cytosol)
   Genes: 411901.7.peg.2804
   MetaNetX MNXR28690

77. CDP-diacylglycerol synthetase (n-C12:0), EC 2.7.7.41
   CTP + proton + 1,2-didodecanoyl-sn-glycerol 3-phosphate => CDP-1,2-didodecanoylglycerol + Diphosphate  (cytosol)
   Genes: 411901.7.peg.1586
   MetaNetX MNXR68647

78. Phosphatidylglycerol synthase (n-C12:0), EC 2.7.8.5
   CDP-1,2-didodecanoylglycerol + Glycerol 3-phosphate => CMP + proton + Phosphatidylglycerophosphate (didodecanoyl, n-C12:0)  (cytosol)
   Genes: 411901.7.peg.2761
   MetaNetX MNXR69692

79. phosphatidylglycerol phosphate phosphatase (n-C14:0), EC 3.1.3.27
   Water + Phosphatidylglycerophosphate (didodecanoyl, n-C12:0) => Phosphatidylglycerol (didodecanoyl, n-C12:0) + hydrogenphosphate  (cytosol)
   Genes: 411901.7.peg.2759
   MetaNetX MNXR69680

80. Phosphatidylserine syntase (n-C12:0), EC 2.7.8.8
   CDP-1,2-didodecanoylglycerol + L-serine => CMP + proton + phosphatidylserine (didodecanoyl, n-C12:0)  (cytosol)
   Genes: 411901.7.peg.2803
   MetaNetX MNXR69812

81. Phosphatidylserine decarboxylase (n-C12:0), EC 4.1.1.65
   proton + phosphatidylserine (didodecanoyl, n-C12:0) => Carbon dioxide + phosphatidylethanolamine (didodecanoyl, n-C12:0)  (cytosol)
   Genes: 411901.7.peg.2804
   MetaNetX MNXR84034

82. 1-tetradecanoyl-sn-glycerol 3-phosphate O-acyltransferase (n-C14:0), EC 2.3.1.51
   1-tetradecanoyl-sn-glycerol 3-phosphate + Myristoyl-ACP (n-C14:0ACP) => acyl carrier protein + 1,2-ditetradecanoyl-sn-glycerol 3-phosphate  (cytosol)
   Genes: 411901.7.peg.2108
   MetaNetX MNXR81582

83. 1-tetradec-7-enoyl-sn-glycerol 3-phosphate O-acyltransferase (n-C14:1), EC 2.3.1.51
   1-tetradec-7-enoyl-sn-glycerol 3-phosphate + cis-tetradec-7-enoyl-[acyl-carrier protein] (n-C14:1) => acyl carrier protein + 1,2-ditetradec-7-enoyl-sn-glycerol 3-phosphate  (cytosol)
   Genes: 411901.7.peg.2108
   MetaNetX MNXR68313

84. CDP-diacylglycerol synthetase (n-C14:1), EC 2.7.7.41
   CTP + proton + 1,2-ditetradec-7-enoyl-sn-glycerol 3-phosphate => CDP-1,2-ditetradec-7-enoylglycerol + Diphosphate  (cytosol)
   Genes: 411901.7.peg.1586
   MetaNetX MNXR68649

85. Phosphatidylglycerol synthase (n-C14:1), EC 2.7.8.5
   CDP-1,2-ditetradec-7-enoylglycerol + Glycerol 3-phosphate => CMP + proton + Phosphatidylglycerophosphate (ditetradec-7-enoyl, n-C14:1)  (cytosol)
   Genes: 411901.7.peg.2761
   MetaNetX MNXR69694

86. phosphatidylglycerol phosphate phosphatase (n-C14:1), EC 3.1.3.27
   Water + Phosphatidylglycerophosphate (ditetradec-7-enoyl, n-C14:1) => Phosphatidylglycerol (ditetradec-7-enoyl, n-C14:1) + hydrogenphosphate  (cytosol)
   Genes: 411901.7.peg.2759
   MetaNetX MNXR94244

87. Phosphatidylserine syntase (n-C14:1), EC 2.7.8.8
   CDP-1,2-ditetradec-7-enoylglycerol + L-serine => CMP + proton + phosphatidylserine (ditetradec-7-enoyl, n-C14:1)  (cytosol)
   Genes: 411901.7.peg.2803
   MetaNetX MNXR69814

88. Phosphatidylserine decarboxylase (n-C14:1), EC 4.1.1.65
   proton + phosphatidylserine (ditetradec-7-enoyl, n-C14:1) => Carbon dioxide + phosphatidylethanolamine (ditetradec-7-enoyl, n-C14:1)  (cytosol)
   Genes: 411901.7.peg.2804
   MetaNetX MNXR94266

89. 1-hexadecanoyl-sn-glycerol 3-phosphate O-acyltransferase (n-C16:0), EC 2.3.1.51
   1-hexadecanoyl-sn-glycerol 3-phosphate + Palmitoyl-ACP (n-C16:0ACP) => acyl carrier protein + 1,2-dihexadecanoyl-sn-glycerol 3-phosphate  (cytosol)
   Genes: 411901.7.peg.2108
   MetaNetX MNXR81583

90. 1-hexadec-7-enoyl-sn-glycerol 3-phosphate O-acyltransferase (n-C16:1), EC 2.3.1.51
   1-hexadec-9-enoyl-sn-glycerol 3-phosphate + cis-hexadec-9-enoyl-[acyl-carrier protein] (n-C16:1) => acyl carrier protein + 1,2-dihexadec-9-enoyl-sn-glycerol 3-phosphate  (cytosol)
   Genes: 411901.7.peg.2108
   MetaNetX MNXR81585

91. CDP-diacylglycerol synthetase (n-C16:1), EC 2.7.7.41
   CTP + proton + 1,2-dihexadec-9-enoyl-sn-glycerol 3-phosphate => CDP-1,2-dihexadec-9-enoylglycerol + Diphosphate  (cytosol)
   Genes: 411901.7.peg.1586
   MetaNetX MNXR68652

92. Phosphatidylglycerol synthase (n-C16:1), EC 2.7.8.5
   CDP-1,2-dihexadec-9-enoylglycerol + Glycerol 3-phosphate => CMP + proton + Phosphatidylglycerophosphate (dihexadec-9-enoyl, n-C16:1)  (cytosol)
   Genes: 411901.7.peg.2761
   MetaNetX MNXR69697

93. phosphatidylglycerol phosphate phosphatase (n-C16:1), EC 3.1.3.27
   Water + Phosphatidylglycerophosphate (dihexadec-9-enoyl, n-C16:1) => Phosphatidylglycerol (dihexadec-9-enoyl, n-C16:1) + hydrogenphosphate  (cytosol)
   Genes: 411901.7.peg.2759
   MetaNetX MNXR69685

94. Phosphatidylserine syntase (n-C16:1), EC 2.7.8.8
   CDP-1,2-dihexadec-9-enoylglycerol + L-serine => CMP + proton + phosphatidylserine (dihexadec-9-enoyl, n-C16:1)  (cytosol)
   Genes: 411901.7.peg.2803
   MetaNetX MNXR69816

95. Phosphatidylserine decarboxylase (n-C16:1), EC 4.1.1.65
   proton + phosphatidylserine (dihexadec-9-enoyl, n-C16:1) => Carbon dioxide + phosphatidylethanolamine (dihexadec-9enoyl, n-C16:1)  (cytosol)
   Genes: 411901.7.peg.2804
   MetaNetX MNXR84036

96. 1-octadecanoyl-sn-glycerol 3-phosphate O-acyltransferase (n-C18:0), EC 2.3.1.51
   1-octadecanoyl-sn-glycerol 3-phosphate + Octadecanoyl-ACP (n-C18:0ACP) => acyl carrier protein + 1,2-dioctadecanoyl-sn-glycerol 3-phosphate  (cytosol)
   Genes: 411901.7.peg.2108
   MetaNetX MNXR81586

97. 1-octadec-7-enoyl-sn-glycerol 3-phosphate O-acyltransferase (n-C18:1), EC 2.3.1.51
   1-octadec-11-enoyl-sn-glycerol 3-phosphate + cis-octadec-11-enoyl-[acyl-carrier protein] (n-C18:1) => acyl carrier protein + 1,2-dioctadec-11-enoyl-sn-glycerol 3-phosphate  (cytosol)
   Genes: 411901.7.peg.2108
   MetaNetX MNXR81588

98. CDP-diacylglycerol synthetase (n-C18:1), EC 2.7.7.41
   CTP + proton + 1,2-dioctadec-11-enoyl-sn-glycerol 3-phosphate => CDP-1,2-dioctadec-11-enoylglycerol + Diphosphate  (cytosol)
   Genes: 411901.7.peg.1586
   MetaNetX MNXR68654

99. Phosphatidylglycerol synthase (n-C18:1), EC 2.7.8.5
   CDP-1,2-dioctadec-11-enoylglycerol + Glycerol 3-phosphate => CMP + proton + Phosphatidylglycerophosphate (dioctadec-11-enoyl, n-C18:1)  (cytosol)
   Genes: 411901.7.peg.2761
   MetaNetX MNXR69699

100. phosphatidylglycerol phosphate phosphatase (n-C18:1), EC 3.1.3.27
   Water + Phosphatidylglycerophosphate (dioctadec-11-enoyl, n-C18:1) => Phosphatidylglycerol (dioctadec-11-enoyl, n-C18:1) + hydrogenphosphate  (cytosol)
   Genes: 411901.7.peg.2759
   MetaNetX MNXR69687

101. Phosphatidylserine syntase (n-C18:1), EC 2.7.8.8
   CDP-1,2-dioctadec-11-enoylglycerol + L-serine => CMP + proton + phosphatidylserine (dioctadec-11-enoyl, n-C18:1)  (cytosol)
   Genes: 411901.7.peg.2803
   MetaNetX MNXR69818

102. Phosphatidylserine decarboxylase (n-C18:1), EC 4.1.1.65
   proton + phosphatidylserine (dioctadec-11-enoyl, n-C18:1) => Carbon dioxide + phosphatidylethanolamine (dioctadec-11-enoyl, n-C18:1)  (cytosol)
   Genes: 411901.7.peg.2804
   MetaNetX MNXR69807

103. 6-carboxyhexanoate-CoA ligase, EC 6.2.1.14
   ATP + Coenzyme A + Pimelate => AMP + Pimeloyl-CoA + Diphosphate  (cytosol)
   MetaNetX MNXR1141

104. Glycerophosphodiester Phosphodiesterase (Glycerophosphocholine), EC 3.1.4.2, 3.1.4.46
   sn-Glycero-3-phosphocholine + Water => Choline + Glycerol 3-phosphate + proton  (cytosol)
   Genes: 411901.7.peg.411
   Rhea 16064; KEGG R01030; MetaNetX MNXR100410

105. Glycerol-3-Phosphate Dehydrogenase (NAD), EC 1.1.1.94
   Glycerol 3-phosphate + Nicotinamide adenine dinucleotide <=> Dihydroxyacetone phosphate + proton + Nicotinamide adenine dinucleotide - reduced  (cytosol)
   Genes: 411901.7.peg.2919
   MetaNetX MNXR2438

106. Alkaline Phosphatase, EC 3.1.3.1
   Dihydroxyacetone phosphate + Water => glycerone + hydrogenphosphate  (cytosol)
   Genes: (411901.7.peg.2770 and 411901.7.peg.3328) or 411901.7.peg.3053
   MetaNetX MNXR662

107. glycerol-3-phosphate dehydrogenase (NADP), EC 1.1.1.94
   Glycerol 3-phosphate + Nicotinamide adenine dinucleotide phosphate => Dihydroxyacetone phosphate + proton + Nicotinamide adenine dinucleotide phosphate - reduced  (cytosol)
   Genes: 411901.7.peg.2919
   Rhea 11099; KEGG R00844; MetaNetX MNXR99877

108. Glycerophosphodiester phosphodiesterase (Glycerophosphoethanolamine), EC 3.1.4.46
   sn-Glycero-3-phosphoethanolamine + Water => Ethanolamine + Glycerol 3-phosphate + proton  (cytosol)
   Genes: 411901.7.peg.411
   MetaNetX MNXR2803

109. Glycerophosphodiester phosphodiesterase (Glycerophosphoglycerol), EC 3.1.4.46
   Glycerophosphoglycerol + Water => Glycerol 3-phosphate + Glycerol + proton  (cytosol)
   Genes: 411901.7.peg.411
   MetaNetX MNXR69183

Subsystem: Glycerophospholipid metabolism